Pseudomonas putida KT2440 merged with RP_model_1_4 (brsynth/rptools): metacyc:L-serine biosynthesis
Organism: Pseudomonas putida KT2440
3 reactions and 3 genes.

reaction | equation | compartment | EC | gene rule | PMID
RB032AF38 | 2-oxoglutarate + O-phospho-L-serine ⇌ 3-phosphonooxypyruvate + L-glutamate | cytoplasm | 2.6.1.52 | SERC_PSEPK | -
RD7E92D69 | 3-phospho-D-glycerate + NAD(+) ⇌ H(+) + NADH + 3-phosphonooxypyruvate | cytoplasm | 1.1.1.95 | Q88CM5_PSEPK | -
RD5D4BE96 | H2O + O-phospho-L-serine → L-serine + phosphate | cytoplasm | 3.1.3.3 | Q88DB8_PSEPK | -

Genes: SERC_PSEPK, Q88DB8_PSEPK, Q88CM5_PSEPK